Synthesis and degradation of ketone bodies in Agrobacterium radiobacter (strain K84 / ATCC BAA-868)
Subsystem of Path2Models BMID000000141141, a genome-scale metabolic model of Agrobacterium radiobacter (strain K84 / ATCC BAA-868). It holds 3 reactions and 7 genes.
The model assigns no subsystems; reactions are grouped by the KEGG pathway of their KEGG reaction, so a group may be only a fragment of its pathway. Arrows are two-way because the pipeline did not curate directions.

- CoA + acetoacetyl-CoA(4-) <=> 2 acetyl-CoA(4-) in the intracellular. Acetyl-CoA:acetyl-CoA C-acetyltransferase (EC 2.3.1.16, 2.3.1.9), encoded by Arad_0815 or Arad_4554 or Arad_4682.
- acetoacetate + acetyl-CoA(4-) <=> (3S)-3-hydroxy-3-methylglutaryl-CoA(5-) in the intracellular. (S)-3-hydroxy-3-methylglutaryl-CoA acetoacetate-lyase (acetyl-CoA-forming) (EC 4.1.3.4), encoded by Arad_1377 or MetaCyc_GHU8_1064_MONOMER.
- (R)-3-hydroxybutanoate + NAD(+) <=> H(+) + NADH(2-) + acetoacetate in the intracellular. (R)-3-Hydroxybutanoate:NAD+ oxidoreductase (EC 1.1.1.30), encoded by Arad_3311 or MetaCyc_GHU8_2572_MONOMER.

Genes: Arad_0815, Arad_4554, Arad_4682, Arad_1377, MetaCyc_GHU8_1064_MONOMER, Arad_3311, MetaCyc_GHU8_2572_MONOMER